Methionine degradation in an organism or community that the file does not name
Subsystem of kegg_model (ArnaudBelcour/kegg2bipartitegraph), a genome-scale metabolic model of an organism or community that the file does not name. It holds 5 reactions and 8 genes.

1. S-adenosyl-L-methionine:glycine N-methyltransferase (R00367)
   S-Adenosyl-L-methionine + Glycine => S-Adenosyl-L-homocysteine + Sarcosine  (cytosol)
   Genes: K00552

2. S-adenosyl-L-homocysteine hydrolase (R00192)
   S-Adenosyl-L-homocysteine + H2O => Adenosine + L-Homocysteine  (cytosol)
   Genes: K01251

3. L-serine hydro-lyase (adding homocysteine; L-cystathionine-forming) (R01290)
   L-Serine + L-Homocysteine => L-Cystathionine + H2O  (cytosol)
   Genes: K01697 or K10150

4. S-adenosyl-L-methionine:DNA (cytosine-5-)-methyltransferase (R04858)
   S-Adenosyl-L-methionine + DNA cytosine => S-Adenosyl-L-homocysteine + 5-Methylcytosine in DNA  (cytosol)
   Genes: K00558 or K17398 or K17399

5. ATP:L-methionine S-adenosyltransferase (R00177)
   Orthophosphate + Diphosphate + S-Adenosyl-L-methionine => ATP + L-Methionine + H2O  (cytosol)
   Genes: K00789